Biosynthesis of 12-, 14- and 16-membered macrolides in Shewanella baltica (strain OS678)
Subsystem of Path2Models BMID000000142029, a genome-scale metabolic model of Shewanella baltica (strain OS678). It holds 2 reactions.
The model assigns no subsystems; reactions are grouped by the KEGG pathway of their KEGG reaction, so a group may be only a fragment of its pathway. Arrows are two-way because the pipeline did not curate directions.

1. dTDP-D-desosamine:3-O-mycarosylerythronolide-B 5-O-beta-D-desosaminyltransferase (MNXR59870_i), EC 2.4.1.278
   H(+) + dTDP + erythromycin D ⇌ dTDP-3-dimethylamino-3,4,6-trideoxy-alpha-D-glucose + 3-O-alpha-mycarosylerythronolide B  (intracellular)

2. dTDP-L-mycarose:erythronolide-B 3-O-alpha-mycarosyltransferase (MNXR59869_i), EC 2.4.1.-
   H(+) + dTDP + 3-O-alpha-mycarosylerythronolide B ⇌ erythronolide B + dTDP-D-mycarose  (intracellular)